One subsystem of 1806053.29 (emmamglass/PATHGENN), a genome-scale metabolic model of Corynebacterium diphtheriae bv. mitis: 7 reactions and 4 genes.
The model file names no subsystems; reactions are grouped by the subsystem or pathway that their identifiers have in BiGG, VMH, KEGG or MetaCyc, so a group may be only a fragment of its pathway.
The model names genes by KEGG entries, such as cdp:CD241_1647. These are probably homologs, not this organism's own genes.

1. Rxnbwi-11.D, EC 2.7.1.35
   Pyridoxal + ATP <-> Pyridoxal phosphate + ADP + H+  (cytosol)
   Genes: cdp:CD241_1647

2. 2.7.1.35 (Plastidal), EC 2.7.1.-
   Pyridoxol + ATP <-> Pyridoxine phosphate + ADP + H+  (cytosol)
   Genes: cdp:CD241_1647

3. 2.7.1.35 (Plastidal)
   PM + ATP <-> Pyridoxamine phosphate + ADP + H+  (cytosol)
   Genes: cdp:CD241_1647

4. O-Phospho-4-hydroxy-L-threonine phospho-lyase (adding water), EC 4.2.3.1
   4-(Phosphonooxy)-threonine + H2O -> 4-Hydroxy-L-threonine + Phosphate  (cytosol)
   Genes: cdw:CDPW8_1657

5. O-Phospho-4-hydroxy-L-threonine:2-oxoglutarate aminotransferase, EC 2.6.1.52
   4-(Phosphonooxy)-threonine + 2-Oxoglutarate <-> 2-Oxo-3-hydroxy-4-phosphobutanoate + L-Glutamate  (cytosol)
   Genes: cde:CDHC02_0722

6. NAD-dependent threonine 4-phosphate dehydrogenase, EC 1.1.1.262
   NAD + 4-(Phosphonooxy)-threonine <-> 2-Amino-3-oxo-4-phosphonooxybutyrate + NADH + H+  (cytosol)
   Genes: rhj:HZY79_12550

7. rxn05116
   H+ + 2-Amino-3-oxo-4-phosphonooxybutyrate -> 3-Amino-2-oxopropyl phosphate + CO2  (cytosol)
   Genes: rhj:HZY79_12550

Genes: cdp:CD241_1647, cdw:CDPW8_1657, cde:CDHC02_0722, rhj:HZY79_12550

Subsystem: Vitamin B6 metabolism